One subsystem of BPE_RA10 (Devlin-Moyer/macaw), a genome-scale metabolic model of an organism or community that the file does not name: 9 reactions and 12 genes.

reaction | equation | compartment | EC | gene rule | PMID
succinate dehydrogenase;succinate:quinone oxidoreductase;succinate-ubiquinone reductase;succinate dehydrogenase (ubiquinone) | succinate + UQ -> fumarate + UQH2 | system | 1.3.5.1 | BP2360 or BP2361 | -
fumarase;fumarase B;fumarate hydratase;fumarase C;;fumarase A | (S)-malate <-> fumarate + H2O | system | 4.2.1.2 | BP0248 | -
succinyl-CoA synthetase;succinyl-CoA synthetase (ADP-forming);succinyl-CoA ligase;succinate-CoA ligase;Succinyl-CoA ligase | ATP + coenzyme A + succinate <-> ADP + phosphate + succinyl-CoA | system | 6.2.1.5 | BP2540 or BP2541 | -
dihydrolipoyllysine-residue succinyltransferase;dihydrolipoyltranssuccinylase | Oxo-glutarate-dehydrogenase-DH-lipoyl + succinyl-CoA <-> coenzyme A + Oxo-glutarate-dehydro-suc-DH-lipoyl | system | 2.3.1.61 | BP1125 | -
malate dehydrogenase;malate dehydrogenase (NAD);malate dehydrogenase (NAD-linked) | (S)-malate + NAD+ <-> NADH + oxaloacetate + H+ | system | 1.1.1.37 | BP2365 | -
citrate synthase; | acetyl-CoA + oxaloacetate + H2O -> citrate + coenzyme A + H+ | system | 2.3.3.16, 2.3.3.1 | BP2358 | -
aconitase;citrate hydro-lyase (cis-aconitate-forming);aconitate hydratase;citrate dehydratase;Cytoplasmic aconitate hydratase | citrate <-> cis-aconitate + H2O | system | - | BP2014 or BP2021 or BP2369 | -
aconitate hydratase;D-threo-isocitrate hydro-lyase (cis-aconitate-forming);aconitase | cis-aconitate + H2O <-> D-threo-isocitrate | system | - | BP2014 or BP2021 | -
oxoglutarate dehydrogenase;2-oxoglutarate decarboxylase | 2-oxoglutarate + Oxo-glutarate-dehydrogenase-lipoyl + H+ -> CO2 + Oxo-glutarate-dehydro-suc-DH-lipoyl | system | 1.2.4.2 | BP1124 | -

Subsystem: TCA cycle III (animals)